Path2Models BMID000000141831: Cyanoamino acid metabolism
Organism: Saccharophagus degradans (strain 2-40 / ATCC 43961 / DSM 17024)
11 reactions and 18 genes.
The model assigns no subsystems; reactions are grouped by the KEGG pathway of their KEGG reaction, so a group may be only a fragment of its pathway. Arrows are two-way because the pipeline did not curate directions.

1. 5,10-Methylenetetrahydrofolate:glycine hydroxymethyltransferase, EC 2.1.2.1
   (6R)-5,10-methylenetetrahydrofolate + H2O + glycine ⇌ L-serine + (6S)-5,6,7,8-tetrahydrofolate  (intracellular)
   Genes: glyA or gcvT or MetaCyc_GI2M_421_MONOMER

2. (5-Glutamyl)-peptide:amino-acid 5-glutamyltransferase, EC 2.3.2.2
   H2O + gamma-Glutamyl-beta-cyanoalanine ⇌ H(+) + 3-cyano-L-alaninate + L-glutamate  (intracellular)
   Genes: ggt

3. gamma-Glutamyl-beta-aminopropiononitrile amidohydrolase, EC 2.3.2.2
   H2O + gamma-glutamyl-beta-aminopropiononitrile ⇌ β-aminopropionitrile + L-glutamate  (intracellular)
   Genes: ggt

4. RXN-5341.c, EC 3.2.1.21
   H2O + linamarin ⇌ beta-D-glucose + 2-hydroxy-2-methylpropanenitrile  (intracellular)
   Genes: SDE_RS01300 or SDE_RS07300 or SDE_RS07785 or SDE_RS13060 or SDE_RS13995 or SDE_RS18825 or MetaCyc_GI2M_1415_MONOMER or MetaCyc_GI2M_1509_MONOMER or MetaCyc_GI2M_2719_MONOMER or MetaCyc_GI2M_3653_MONOMER

5. RXN-9674.c, EC 3.2.1.21
   beta-D-glucose + (2R)-2-hydroxy-2-methylbutanenitrile ⇌ lotaustralin + H2O  (intracellular)
   Genes: SDE_RS01300 or SDE_RS07300 or SDE_RS07785 or SDE_RS13060 or SDE_RS13995 or SDE_RS18825 or MetaCyc_GI2M_1415_MONOMER or MetaCyc_GI2M_1509_MONOMER or MetaCyc_GI2M_2719_MONOMER or MetaCyc_GI2M_3653_MONOMER

6. RXN-9588.c, EC 3.2.1.-, 3.2.1.21
   H2O + dhurrin ⇌ beta-D-glucose + (S)-4-hydroxymandelonitrile  (intracellular)
   Genes: SDE_RS01300 or SDE_RS07300 or SDE_RS07785 or SDE_RS13060 or SDE_RS13995 or SDE_RS18825

7. amygdalin beta-glucosidase, EC 3.2.1.117, 3.2.1.21
   H2O + (R)-amygdalin ⇌ (R)-prunasin + D-glucopyranose  (intracellular)
   Genes: SDE_RS01300 or SDE_RS07300 or SDE_RS07785 or SDE_RS13060 or SDE_RS13995 or SDE_RS18825

8. (R)-Prunasin beta-D-glucohydrolase, EC 3.2.1.118, 3.2.1.21
   H2O + (R)-prunasin ⇌ mandelonitrile + D-glucopyranose  (intracellular)
   Genes: SDE_RS01300 or SDE_RS07300 or SDE_RS07785 or SDE_RS13060 or SDE_RS13995 or SDE_RS18825

9. Formamide amidohydrolase, EC 3.5.1.49
   formamide + H2O ⇌ NH4(+) + formate  (intracellular)
   Genes: fmdA or MetaCyc_GI2M_3018_MONOMER

10. L-aspartate:ammonia ligase (AMP-forming), EC 6.3.1.1, 6.3.5.4
   H(+) + diphosphate(3-) + AMP + L-asparagine zwitterion ⇌ NH4(+) + ATP + L-aspartate(1-)  (intracellular)
   Genes: asnB or MetaCyc_GI2M_146_MONOMER

11. L-Asparagine amidohydrolase, EC 3.5.1.1, 3.5.1.38, 3.5.5.4
   NH4(+) + L-aspartate(1-) ⇌ L-asparagine zwitterion + H2O  (intracellular)
   Genes: asnB